One subsystem of L_lactis_310 (DriesClose/Validation-PaRMMoSaHN), a genome-scale metabolic model of an organism or community that the file does not name: 9 reactions and 4 genes.

reaction | equation | compartment | EC | gene rule | PMID
ATP:L-glutamate 5-phosphotransferase | ATP + L-Glutamate ⇌ ADP + L-Glutamyl 5-phosphate | cytosol | 2.7.2.11 | MAHDIM_09070 | -
L-glutamate-5-semialdehyde:NADP+ 5-oxidoreductase (phosphorylating) | H+ + NADPH + L-Glutamyl 5-phosphate → Phosphate + NADP + L-Glutamate5-semialdehyde | cytosol | 1.2.1.41 | MAHDIM_09065 | -
L-glutamate 5-semialdehyde dehydratase (spontaneous) | L-Glutamate5-semialdehyde → H2O + H+ + 1-Pyrroline-5-carboxylate | cytosol | - | - | -
L-Proline:NAD+ 5-oxidoreductase | 2 H+ + NADH + 1-Pyrroline-5-carboxylate → NAD + L-Proline | cytosol | 1.5.1.2 | MAHDIM_08485 or MAHDIM_10940 | -
proline oxidase | L-Proline + Ubiquinone-8 → H+ + 1-Pyrroline-5-carboxylate + Ubiquinol-8 | cytosol | 1.5.1.2 | MAHDIM_08485 or MAHDIM_10940 | -
L-Proline:NADP+ 5-oxidoreductase | 2 H+ + NADPH + 1-Pyrroline-5-carboxylate → NADP + L-Proline | cytosol | 1.5.1.2 | MAHDIM_08485 or MAHDIM_10940 | -
trans-4-Hydroxy-L-proline:NAD+ 5-oxidoreductase | NAD + trans-4-Hydroxy-L-proline → 2 H+ + NADH + 3-Hydroxy-L-1-pyrroline-5-carboxylate | cytosol | 1.5.1.2 | MAHDIM_08485 or MAHDIM_10940 | -
trans-4-Hydroxy-L-proline:NADP+ 5-oxidoreductase | NADP + trans-4-Hydroxy-L-proline → 2 H+ + NADPH + 3-Hydroxy-L-1-pyrroline-5-carboxylate | cytosol | 1.5.1.2 | MAHDIM_08485 or MAHDIM_10940 | -
(S)-4-Amino-5-oxopentanoate:NADP+ 5-oxidoreductase | NADPH + L-Glutamyl 1-phosphate → Phosphate + NADP + L-Glutamate1-semialdehyde | cytosol | 1.2.1.41 | MAHDIM_09065 | -

Subsystem: L-proline biosynthesis I